# Metabolic pathways - Mesorhizobium sp. AR10 (part 1 of 6)
KEGG pathway mesu01100
Organism: Mesorhizobium sp. AR10 (Prokaryotes > Bacteria > Alphaproteobacteria > Mesorhizobium)
Projected from a reference pathway through KEGG orthologs, so not all of it need apply to this organism.
Only part of this genome's gene assignments is listed here.
Class: Pathway map

[Fatty acid biosynthesis, elongation (module M00083, complete in this genome)]
Step 1: Acetyl-[acyl-carrier protein] + Malonyl-[acyl-carrier protein] <=> Acetoacetyl-[acp]. Acetyl-[acyl-carrier protein] + Malonyl-[acyl-carrier protein] <=> Acetoacetyl-[acp] + CO2 + Acyl-carrier protein (R04355, EC 2.3.1.41). Catalysed by 3-oxoacyl-[acyl-carrier-protein] synthase I: fabB (LHFGNBLO_000283).
Step 2: Acetoacetyl-[acp] <=> (3R)-3-Hydroxybutanoyl-[acyl-carrier protein]. (3R)-3-Hydroxybutanoyl-[acyl-carrier protein] + NADP+ <=> Acetoacetyl-[acp] + NADPH + H+ (R04533, EC 1.1.1.100). Catalysed by 3-oxoacyl-[acyl-carrier protein] reductase: LHFGNBLO_004989.
Step 3: (3R)-3-Hydroxybutanoyl-[acyl-carrier protein] <=> But-2-enoyl-[acyl-carrier protein]. (3R)-3-Hydroxybutanoyl-[acyl-carrier protein] <=> But-2-enoyl-[acyl-carrier protein] + H2O (R04428, EC 4.2.1.59). Catalysed by 3-hydroxyacyl-[acyl-carrier protein] dehydratase / trans-2-decenoyl-[acyl-carrier protein] isomerase: fabA (LHFGNBLO_000282); 3-hydroxyacyl-[acyl-carrier-protein] dehydratase: fabZ (LHFGNBLO_004042).
Step 4: But-2-enoyl-[acyl-carrier protein] <=> Butyryl-[acp]. Butyryl-[acp] + NAD+ <=> But-2-enoyl-[acyl-carrier protein] + NADH + H+ (R04429, EC 1.3.1.9). Catalysed by enoyl-[acyl-carrier protein] reductase I: fabI (LHFGNBLO_000284), fabI (LHFGNBLO_005437). Alternatively: Butyryl-[acp] + NADP+ <=> But-2-enoyl-[acyl-carrier protein] + NADPH + H+ (R04430, EC 1.3.1.10). Catalysed by enoyl-[acyl-carrier protein] reductase I: fabI.
Step 5: Butyryl-[acp] + Malonyl-[acyl-carrier protein] <=> 3-Oxohexanoyl-[acp]. Butyryl-[acp] + Malonyl-[acyl-carrier protein] <=> 3-Oxohexanoyl-[acp] + CO2 + Acyl-carrier protein (R04952, EC 2.3.1.41). Catalysed by 3-oxoacyl-[acyl-carrier-protein] synthase I: fabB.
Step 6: 3-Oxohexanoyl-[acp] <=> (3R)-3-Hydroxyhexanoyl-[acyl-carrier protein]. (3R)-3-Hydroxyhexanoyl-[acyl-carrier protein] + NADP+ <=> 3-Oxohexanoyl-[acp] + NADPH + H+ (R04953, EC 1.1.1.100). Catalysed by 3-oxoacyl-[acyl-carrier protein] reductase: LHFGNBLO_004989.
Step 7: (3R)-3-Hydroxyhexanoyl-[acyl-carrier protein] <=> trans-Hex-2-enoyl-[acp]. (3R)-3-Hydroxyhexanoyl-[acyl-carrier protein] <=> trans-Hex-2-enoyl-[acp] + H2O (R04954, EC 4.2.1.59). Catalysed by 3-hydroxyacyl-[acyl-carrier protein] dehydratase / trans-2-decenoyl-[acyl-carrier protein] isomerase: fabA; 3-hydroxyacyl-[acyl-carrier-protein] dehydratase: fabZ.
Step 8: trans-Hex-2-enoyl-[acp] <=> Hexanoyl-[acp]. Hexanoyl-[acp] + NAD+ <=> trans-Hex-2-enoyl-[acp] + NADH + H+ (R04955, EC 1.3.1.9). Catalysed by enoyl-[acyl-carrier protein] reductase I: fabI. Alternatively: Hexanoyl-[acp] + NADP+ <=> trans-Hex-2-enoyl-[acp] + NADPH + H+ (R04956, EC 1.3.1.10). Catalysed by enoyl-[acyl-carrier protein] reductase I: fabI.
Step 9: Hexanoyl-[acp] + Malonyl-[acyl-carrier protein] <=> 3-Oxooctanoyl-[acp]. Hexanoyl-[acp] + Malonyl-[acyl-carrier protein] <=> 3-Oxooctanoyl-[acp] + CO2 + Acyl-carrier protein (R04957, EC 2.3.1.41). Catalysed by 3-oxoacyl-[acyl-carrier-protein] synthase I: fabB.
Step 10: 3-Oxooctanoyl-[acp] <=> (3R)-3-Hydroxyoctanoyl-[acyl-carrier protein]. (3R)-3-Hydroxyoctanoyl-[acyl-carrier protein] + NADP+ <=> 3-Oxooctanoyl-[acp] + NADPH + H+ (R04536, EC 1.1.1.100). Catalysed by 3-oxoacyl-[acyl-carrier protein] reductase: LHFGNBLO_004989.
Step 11: (3R)-3-Hydroxyoctanoyl-[acyl-carrier protein] <=> trans-Oct-2-enoyl-[acp]. (3R)-3-Hydroxyoctanoyl-[acyl-carrier protein] <=> trans-Oct-2-enoyl-[acp] + H2O (R04537, EC 4.2.1.59). Catalysed by 3-hydroxyacyl-[acyl-carrier protein] dehydratase / trans-2-decenoyl-[acyl-carrier protein] isomerase: fabA; 3-hydroxyacyl-[acyl-carrier-protein] dehydratase: fabZ.
Step 12: trans-Oct-2-enoyl-[acp] <=> Octanoyl-[acp]. Octanoyl-[acp] + NAD+ <=> trans-Oct-2-enoyl-[acp] + NADH + H+ (R04958, EC 1.3.1.9). Catalysed by enoyl-[acyl-carrier protein] reductase I: fabI. Alternatively: Octanoyl-[acp] + NADP+ <=> trans-Oct-2-enoyl-[acp] + NADPH + H+ (R04959, EC 1.3.1.10). Catalysed by enoyl-[acyl-carrier protein] reductase I: fabI.
Step 13: Octanoyl-[acp] + Malonyl-[acyl-carrier protein] <=> 3-Oxodecanoyl-[acp]. Octanoyl-[acp] + Malonyl-[acyl-carrier protein] <=> 3-Oxodecanoyl-[acp] + CO2 + Acyl-carrier protein (R04960, EC 2.3.1.41). Catalysed by 3-oxoacyl-[acyl-carrier-protein] synthase I: fabB.
Step 14: 3-Oxodecanoyl-[acp] <=> (3R)-3-Hydroxydecanoyl-[acyl-carrier protein]. (3R)-3-Hydroxydecanoyl-[acyl-carrier protein] + NADP+ <=> 3-Oxodecanoyl-[acp] + NADPH (R04534, EC 1.1.1.100). Catalysed by 3-oxoacyl-[acyl-carrier protein] reductase: LHFGNBLO_004989.
Step 15: (3R)-3-Hydroxydecanoyl-[acyl-carrier protein] <=> trans-Dec-2-enoyl-[acp]. (3R)-3-Hydroxydecanoyl-[acyl-carrier protein] <=> trans-Dec-2-enoyl-[acp] + H2O (R04535, EC 4.2.1.59). Catalysed by 3-hydroxyacyl-[acyl-carrier protein] dehydratase / trans-2-decenoyl-[acyl-carrier protein] isomerase: fabA; 3-hydroxyacyl-[acyl-carrier-protein] dehydratase: fabZ.
Step 16: trans-Dec-2-enoyl-[acp] <=> Decanoyl-[acp]. Decanoyl-[acp] + NAD+ <=> trans-Dec-2-enoyl-[acp] + NADH + H+ (R04961, EC 1.3.1.9). Catalysed by enoyl-[acyl-carrier protein] reductase I: fabI. Alternatively: Decanoyl-[acp] + NADP+ <=> trans-Dec-2-enoyl-[acp] + NADPH + H+ (R04962, EC 1.3.1.10). Catalysed by enoyl-[acyl-carrier protein] reductase I: fabI.
Step 17: Decanoyl-[acp] + Malonyl-[acyl-carrier protein] <=> 3-Oxododecanoyl-[acp]. Decanoyl-[acp] + Malonyl-[acyl-carrier protein] <=> 3-Oxododecanoyl-[acp] + CO2 + Acyl-carrier protein (R04963, EC 2.3.1.41). Catalysed by 3-oxoacyl-[acyl-carrier-protein] synthase I: fabB.
Step 18: 3-Oxododecanoyl-[acp] <=> (3R)-3-Hydroxydodecanoyl-[acyl-carrier protein]. (3R)-3-Hydroxydodecanoyl-[acyl-carrier protein] + NADP+ <=> 3-Oxododecanoyl-[acp] + NADPH + H+ (R04964, EC 1.1.1.100). Catalysed by 3-oxoacyl-[acyl-carrier protein] reductase: LHFGNBLO_004989.
Step 19: (3R)-3-Hydroxydodecanoyl-[acyl-carrier protein] <=> trans-Dodec-2-enoyl-[acp]. (3R)-3-Hydroxydodecanoyl-[acyl-carrier protein] <=> trans-Dodec-2-enoyl-[acp] + H2O (R04965, EC 4.2.1.59). Catalysed by 3-hydroxyacyl-[acyl-carrier protein] dehydratase / trans-2-decenoyl-[acyl-carrier protein] isomerase: fabA; 3-hydroxyacyl-[acyl-carrier-protein] dehydratase: fabZ.
Step 20: trans-Dodec-2-enoyl-[acp] <=> Dodecanoyl-[acyl-carrier protein]. Dodecanoyl-[acyl-carrier protein] + NAD+ <=> trans-Dodec-2-enoyl-[acp] + NADH + H+ (R04724, EC 1.3.1.9). Catalysed by enoyl-[acyl-carrier protein] reductase I: fabI. Alternatively: Dodecanoyl-[acyl-carrier protein] + NADP+ <=> trans-Dodec-2-enoyl-[acp] + NADPH + H+ (R04725, EC 1.3.1.10). Catalysed by enoyl-[acyl-carrier protein] reductase I: fabI.
Step 21: Dodecanoyl-[acyl-carrier protein] + Malonyl-[acyl-carrier protein] <=> 3-Oxotetradecanoyl-[acp]. Dodecanoyl-[acyl-carrier protein] + Malonyl-[acyl-carrier protein] <=> 3-Oxotetradecanoyl-[acp] + CO2 + Acyl-carrier protein (R04726, EC 2.3.1.41). Catalysed by 3-oxoacyl-[acyl-carrier-protein] synthase I: fabB.
Step 22: 3-Oxotetradecanoyl-[acp] <=> (3R)-3-Hydroxytetradecanoyl-[acyl-carrier protein]. (3R)-3-Hydroxytetradecanoyl-[acyl-carrier protein] + NADP+ <=> 3-Oxotetradecanoyl-[acp] + NADPH + H+ (R04566, EC 1.1.1.100). Catalysed by 3-oxoacyl-[acyl-carrier protein] reductase: LHFGNBLO_004989.
Step 23: (3R)-3-Hydroxytetradecanoyl-[acyl-carrier protein] <=> trans-Tetradec-2-enoyl-[acp]. (3R)-3-Hydroxytetradecanoyl-[acyl-carrier protein] <=> trans-Tetradec-2-enoyl-[acp] + H2O (R04568, EC 4.2.1.59). Catalysed by 3-hydroxyacyl-[acyl-carrier protein] dehydratase / trans-2-decenoyl-[acyl-carrier protein] isomerase: fabA; 3-hydroxyacyl-[acyl-carrier-protein] dehydratase: fabZ.
Step 24: trans-Tetradec-2-enoyl-[acp] <=> Tetradecanoyl-[acp]. Tetradecanoyl-[acp] + NAD+ <=> trans-Tetradec-2-enoyl-[acp] + NADH + H+ (R04966, EC 1.3.1.9). Catalysed by enoyl-[acyl-carrier protein] reductase I: fabI. Alternatively: Tetradecanoyl-[acp] + NADP+ <=> trans-Tetradec-2-enoyl-[acp] + NADPH + H+ (R04967, EC 1.3.1.10). Catalysed by enoyl-[acyl-carrier protein] reductase I: fabI.
Step 25: Tetradecanoyl-[acp] + Malonyl-[acyl-carrier protein] <=> 3-Oxohexadecanoyl-[acp]. Tetradecanoyl-[acp] + Malonyl-[acyl-carrier protein] <=> 3-Oxohexadecanoyl-[acp] + CO2 + Acyl-carrier protein (R04968, EC 2.3.1.41). Catalysed by 3-oxoacyl-[acyl-carrier-protein] synthase I: fabB.
Step 26: 3-Oxohexadecanoyl-[acp] <=> (3R)-3-Hydroxypalmitoyl-[acyl-carrier protein]. (3R)-3-Hydroxypalmitoyl-[acyl-carrier protein] + NADP+ <=> 3-Oxohexadecanoyl-[acp] + NADPH + H+ (R04543, EC 1.1.1.100). Catalysed by 3-oxoacyl-[acyl-carrier protein] reductase: LHFGNBLO_004989.
Step 27: (3R)-3-Hydroxypalmitoyl-[acyl-carrier protein] <=> trans-Hexadec-2-enoyl-[acp]. (3R)-3-Hydroxypalmitoyl-[acyl-carrier protein] <=> trans-Hexadec-2-enoyl-[acp] + H2O (R04544, EC 4.2.1.59). Catalysed by 3-hydroxyacyl-[acyl-carrier protein] dehydratase / trans-2-decenoyl-[acyl-carrier protein] isomerase: fabA; 3-hydroxyacyl-[acyl-carrier-protein] dehydratase: fabZ.
Step 28: trans-Hexadec-2-enoyl-[acp] <=> Hexadecanoyl-[acp]. Hexadecanoyl-[acp] + NAD+ <=> trans-Hexadec-2-enoyl-[acp] + NADH + H+ (R04969, EC 1.3.1.9). Catalysed by enoyl-[acyl-carrier protein] reductase I: fabI. Alternatively: Hexadecanoyl-[acp] + NADP+ <=> trans-Hexadec-2-enoyl-[acp] + NADPH + H+ (R04970, EC 1.3.1.10). Catalysed by enoyl-[acyl-carrier protein] reductase I: fabI.

[De novo purine biosynthesis, PRPP + glutamine => IMP (module M00048, complete in this genome)]
Step 1: 5-Phospho-alpha-D-ribose 1-diphosphate + L-Glutamine <=> 5-Phosphoribosylamine. 5-Phosphoribosylamine + Diphosphate + L-Glutamate <=> L-Glutamine + 5-Phospho-alpha-D-ribose 1-diphosphate + H2O (R01072, EC 2.4.2.14). Catalysed by amidophosphoribosyltransferase: purF (LHFGNBLO_005141).
Step 2: 5-Phosphoribosylamine <=> 5'-Phosphoribosylglycinamide. ATP + 5-Phosphoribosylamine + Glycine <=> ADP + Orthophosphate + 5'-Phosphoribosylglycinamide (R04144, EC 6.3.4.13). Catalysed by phosphoribosylamine---glycine ligase: purD (LHFGNBLO_005445).
Step 3: 5'-Phosphoribosylglycinamide <=> 5'-Phosphoribosyl-N-formylglycinamide. 10-Formyltetrahydrofolate + 5'-Phosphoribosylglycinamide <=> Tetrahydrofolate + 5'-Phosphoribosyl-N-formylglycinamide (R04325, EC 2.1.2.2). Catalysed by phosphoribosylglycinamide formyltransferase 1: purN (LHFGNBLO_005033).
Step 4: 5'-Phosphoribosyl-N-formylglycinamide <=> 2-(Formamido)-N1-(5'-phosphoribosyl)acetamidine. ATP + 5'-Phosphoribosyl-N-formylglycinamide + L-Glutamine + H2O <=> ADP + Orthophosphate + 2-(Formamido)-N1-(5'-phosphoribosyl)acetamidine + L-Glutamate (R04463, EC 6.3.5.3). Catalysed by phosphoribosylformylglycinamidine synthase subunit PurS: purS (LHFGNBLO_004227); phosphoribosylformylglycinamidine synthase subunit PurQ / glutaminase: purQ (LHFGNBLO_004229); phosphoribosylformylglycinamidine synthase subunit PurL: purL (LHFGNBLO_004235).
Step 5: 2-(Formamido)-N1-(5'-phosphoribosyl)acetamidine <=> Aminoimidazole ribotide. ATP + 2-(Formamido)-N1-(5'-phosphoribosyl)acetamidine <=> ADP + Orthophosphate + Aminoimidazole ribotide (R04208, EC 6.3.3.1). Catalysed by phosphoribosylformylglycinamidine cyclo-ligase: purM (LHFGNBLO_005032).
Step 6: Aminoimidazole ribotide <=> 5-Carboxyamino-1-(5-phospho-D-ribosyl)imidazole. ATP + Aminoimidazole ribotide + HCO3- <=> ADP + Orthophosphate + 5-Carboxyamino-1-(5-phospho-D-ribosyl)imidazole (R07404, EC 6.3.4.18). Catalysed by 5-(carboxyamino)imidazole ribonucleotide synthase: LHFGNBLO_001523.
Step 7: 5-Carboxyamino-1-(5-phospho-D-ribosyl)imidazole <=> 1-(5-Phospho-D-ribosyl)-5-amino-4-imidazolecarboxylate (R07405, EC 5.4.99.18). Catalysed by 5-(carboxyamino)imidazole ribonucleotide mutase: purE (LHFGNBLO_001524).
Step 8: 1-(5-Phospho-D-ribosyl)-5-amino-4-imidazolecarboxylate <=> 1-(5'-Phosphoribosyl)-5-amino-4-(N-succinocarboxamide)-imidazole. Reaction R04591.
Step 9: 1-(5'-Phosphoribosyl)-5-amino-4-(N-succinocarboxamide)-imidazole <=> 1-(5'-Phosphoribosyl)-5-amino-4-imidazolecarboxamide. 1-(5'-Phosphoribosyl)-5-amino-4-(N-succinocarboxamide)-imidazole <=> Fumarate + 1-(5'-Phosphoribosyl)-5-amino-4-imidazolecarboxamide (R04559, EC 4.3.2.2). Catalysed by adenylosuccinate lyase: purB (LHFGNBLO_004220).
Step 10: 1-(5'-Phosphoribosyl)-5-amino-4-imidazolecarboxamide <=> 1-(5'-Phosphoribosyl)-5-formamido-4-imidazolecarboxamide. 10-Formyltetrahydrofolate + 1-(5'-Phosphoribosyl)-5-amino-4-imidazolecarboxamide <=> Tetrahydrofolate + 1-(5'-Phosphoribosyl)-5-formamido-4-imidazolecarboxamide (R04560, EC 2.1.2.3). Catalysed by phosphoribosylaminoimidazolecarboxamide formyltransferase / IMP cyclohydrolase: purH (LHFGNBLO_001290).
Step 11: 1-(5'-Phosphoribosyl)-5-formamido-4-imidazolecarboxamide <=> IMP. IMP + H2O <=> 1-(5'-Phosphoribosyl)-5-formamido-4-imidazolecarboxamide (R01127, EC 3.5.4.10). Catalysed by phosphoribosylaminoimidazolecarboxamide formyltransferase / IMP cyclohydrolase: purH.

[Valine/isoleucine biosynthesis, pyruvate => valine / 2-oxobutanoate => isoleucine (module M00019, complete in this genome)]
Step 1: Pyruvate <=> (S)-2-Acetolactate. (S)-2-Acetolactate + CO2 <=> 2 Pyruvate (R00226, EC 2.2.1.6). Catalysed by acetolactate synthase I/II/III large subunit: LHFGNBLO_003093; acetolactate synthase I/III small subunit: ilvN (LHFGNBLO_003223).
Step 2: (S)-2-Acetolactate <=> 3-Hydroxy-3-methyl-2-oxobutanoic acid (R05071, EC 1.1.1.86). Catalysed by ketol-acid reductoisomerase: ilvC (LHFGNBLO_003247).
Step 3: 3-Hydroxy-3-methyl-2-oxobutanoic acid => (R)-2,3-Dihydroxy-3-methylbutanoate. (R)-2,3-Dihydroxy-3-methylbutanoate + NADP+ <=> 3-Hydroxy-3-methyl-2-oxobutanoic acid + NADPH + H+ (R04440, EC 1.1.1.86). Catalysed by ketol-acid reductoisomerase: ilvC.
Alternative to steps 2-3: (S)-2-Acetolactate => (R)-2,3-Dihydroxy-3-methylbutanoate. (R)-2,3-Dihydroxy-3-methylbutanoate + NADP+ <=> (S)-2-Acetolactate + NADPH + H+ (R04439, EC 1.1.1.86). Catalysed by ketol-acid reductoisomerase: ilvC.
Step 4: (R)-2,3-Dihydroxy-3-methylbutanoate <=> 3-Methyl-2-oxobutanoic acid. (R)-2,3-Dihydroxy-3-methylbutanoate <=> 3-Methyl-2-oxobutanoic acid + H2O (R04441, EC 4.2.1.9). Catalysed by dihydroxy-acid dehydratase: ilvD (LHFGNBLO_000422), ilvD (LHFGNBLO_003495).
Step 5: 3-Methyl-2-oxobutanoic acid <=> L-Valine. Reaction R01214.
Step 6: New starting compound: 2-Oxobutanoate <=> (S)-2-Aceto-2-hydroxybutanoate. Pyruvate + 2-Oxobutanoate <=> (S)-2-Aceto-2-hydroxybutanoate + CO2 (R08648, EC 2.2.1.6). Catalysed by acetolactate synthase I/II/III large subunit: LHFGNBLO_003093; acetolactate synthase I/III small subunit: ilvN.
Step 7: (S)-2-Aceto-2-hydroxybutanoate <=> (R)-3-Hydroxy-3-methyl-2-oxopentanoate (R05069, EC 1.1.1.86). Catalysed by ketol-acid reductoisomerase: ilvC.
Step 8: (R)-3-Hydroxy-3-methyl-2-oxopentanoate => (R)-2,3-Dihydroxy-3-methylpentanoate. (R)-2,3-Dihydroxy-3-methylpentanoate + NADP+ <=> (R)-3-Hydroxy-3-methyl-2-oxopentanoate + NADPH + H+ (R05068, EC 1.1.1.86). Catalysed by ketol-acid reductoisomerase: ilvC.
Step 9: (R)-2,3-Dihydroxy-3-methylpentanoate <=> (S)-3-Methyl-2-oxopentanoic acid. (R)-2,3-Dihydroxy-3-methylpentanoate <=> (S)-3-Methyl-2-oxopentanoic acid + H2O (R05070, EC 4.2.1.9). Catalysed by dihydroxy-acid dehydratase: ilvD.
Step 10: (S)-3-Methyl-2-oxopentanoic acid <=> L-Isoleucine. Reaction R02199.

[Histidine biosynthesis, PRPP => histidine (module M00026, complete in this genome)]
Step 1: 5-Phospho-alpha-D-ribose 1-diphosphate <=> 1-(5-Phospho-D-ribosyl)-ATP. 1-(5-Phospho-D-ribosyl)-ATP + Diphosphate <=> ATP + 5-Phospho-alpha-D-ribose 1-diphosphate (R01071, EC 2.4.2.17). Catalysed by ATP phosphoribosyltransferase: hisG (LHFGNBLO_005773); ATP phosphoribosyltransferase regulatory subunit: LHFGNBLO_005774.
Step 2: 1-(5-Phospho-D-ribosyl)-ATP <=> Phosphoribosyl-AMP. 1-(5-Phospho-D-ribosyl)-ATP + H2O <=> Phosphoribosyl-AMP + Diphosphate (R04035, EC 3.6.1.31). Catalysed by phosphoribosyl-ATP pyrophosphohydrolase: LHFGNBLO_000797.
Step 3: Phosphoribosyl-AMP <=> 5-(5-Phospho-D-ribosylaminoformimino)-1-(5-phosphoribosyl)-imidazole-4-carboxamide. Phosphoribosyl-AMP + H2O <=> 5-(5-Phospho-D-ribosylaminoformimino)-1-(5-phosphoribosyl)-imidazole-4-carboxamide (R04037, EC 3.5.4.19). Catalysed by phosphoribosyl-AMP cyclohydrolase: hisI (LHFGNBLO_003618).
Step 4: 5-(5-Phospho-D-ribosylaminoformimino)-1-(5-phosphoribosyl)-imidazole-4-carboxamide <=> N-(5'-Phospho-D-1'-ribulosylformimino)-5-amino-1-(5''-phospho-D-ribosyl)-4-imidazolecarboxamide (R04640, EC 5.3.1.16). Catalysed by phosphoribosylformimino-5-aminoimidazole carboxamide ribotide isomerase: hisA (LHFGNBLO_000794).
Step 5: N-(5'-Phospho-D-1'-ribulosylformimino)-5-amino-1-(5''-phospho-D-ribosyl)-4-imidazolecarboxamide <=> D-erythro-1-(Imidazol-4-yl)glycerol 3-phosphate. N-(5'-Phospho-D-1'-ribulosylformimino)-5-amino-1-(5''-phospho-D-ribosyl)-4-imidazolecarboxamide + L-Glutamine <=> D-erythro-1-(Imidazol-4-yl)glycerol 3-phosphate + 1-(5'-Phosphoribosyl)-5-amino-4-imidazolecarboxamide + L-Glutamate (R04558, EC 4.3.2.10). Catalysed by imidazole glycerol-phosphate synthase subunit HisF: hisF (LHFGNBLO_000796); imidazole glycerol-phosphate synthase subunit HisH: hisH (LHFGNBLO_000792).
Step 6: D-erythro-1-(Imidazol-4-yl)glycerol 3-phosphate <=> 3-(Imidazol-4-yl)-2-oxopropyl phosphate. D-erythro-1-(Imidazol-4-yl)glycerol 3-phosphate <=> 3-(Imidazol-4-yl)-2-oxopropyl phosphate + H2O (R03457, EC 4.2.1.19). Catalysed by imidazoleglycerol-phosphate dehydratase: hisB (LHFGNBLO_000790).
Step 7: 3-(Imidazol-4-yl)-2-oxopropyl phosphate <=> L-Histidinol phosphate. Reaction R03243.
Step 8: L-Histidinol phosphate <=> L-Histidinol. L-Histidinol phosphate + H2O <=> L-Histidinol + Orthophosphate (R03013, EC 3.1.3.15). Catalysed by histidinol-phosphatase: hisN (LHFGNBLO_002144), hisN (LHFGNBLO_002716).
Step 9: L-Histidinol <=> L-Histidinal. L-Histidinol + NAD+ <=> L-Histidinal + NADH + H+ (R03012, EC 1.1.1.23). Catalysed by histidinol dehydrogenase: hisD (LHFGNBLO_005932).
Step 10: L-Histidinal <=> L-Histidine. L-Histidinal + H2O + NAD+ <=> L-Histidine + NADH + H+ (R01163, EC 1.1.1.23). Catalysed by histidinol dehydrogenase: hisD.

[Lysine biosynthesis, succinyl-DAP pathway, aspartate => lysine (module M00016, complete in this genome)]
Step 1: L-Aspartate <=> 4-Phospho-L-aspartate. ATP + L-Aspartate <=> ADP + 4-Phospho-L-aspartate (R00480, EC 2.7.2.4). Catalysed by aspartate kinase: LHFGNBLO_001806.
Step 2: 4-Phospho-L-aspartate <=> L-Aspartate 4-semialdehyde. Reaction R02291.
Step 3: L-Aspartate 4-semialdehyde <=> (2S,4S)-4-Hydroxy-2,3,4,5-tetrahydrodipicolinate. L-Aspartate 4-semialdehyde + Pyruvate <=> (2S,4S)-4-Hydroxy-2,3,4,5-tetrahydrodipicolinate + H2O (R10147, EC 4.3.3.7). Catalysed by 4-hydroxy-tetrahydrodipicolinate synthase: LHFGNBLO_004089.
Step 4: (2S,4S)-4-Hydroxy-2,3,4,5-tetrahydrodipicolinate <=> 2,3,4,5-Tetrahydrodipicolinate. 2,3,4,5-Tetrahydrodipicolinate + NAD+ + H2O <=> (2S,4S)-4-Hydroxy-2,3,4,5-tetrahydrodipicolinate + NADH + H+ (R04198, EC 1.17.1.8). Catalysed by 4-hydroxy-tetrahydrodipicolinate reductase: dapB (LHFGNBLO_001003), dapB (LHFGNBLO_005047). Alternatively: 2,3,4,5-Tetrahydrodipicolinate + NADP+ + H2O <=> (2S,4S)-4-Hydroxy-2,3,4,5-tetrahydrodipicolinate + NADPH + H+ (R04199, EC 1.17.1.8). Catalysed by 4-hydroxy-tetrahydrodipicolinate reductase: dapB.
Step 5: 2,3,4,5-Tetrahydrodipicolinate <=> N-Succinyl-2-L-amino-6-oxoheptanedioate. Succinyl-CoA + 2,3,4,5-Tetrahydrodipicolinate + H2O <=> CoA + N-Succinyl-2-L-amino-6-oxoheptanedioate (R04365, EC 2.3.1.117). Catalysed by 2,3,4,5-tetrahydropyridine-2,6-dicarboxylate N-succinyltransferase: dapD (LHFGNBLO_000878).
Step 6: N-Succinyl-2-L-amino-6-oxoheptanedioate <=> N-Succinyl-LL-2,6-diaminoheptanedioate. N-Succinyl-LL-2,6-diaminoheptanedioate + 2-Oxoglutarate <=> N-Succinyl-2-L-amino-6-oxoheptanedioate + L-Glutamate (R04475, EC 2.6.1.17). Catalysed by acetylornithine/N-succinyldiaminopimelate aminotransferase: LHFGNBLO_000220.
Step 7: N-Succinyl-LL-2,6-diaminoheptanedioate <=> LL-2,6-Diaminoheptanedioate. Reaction R02734.
Step 8: LL-2,6-Diaminoheptanedioate <=> meso-2,6-Diaminoheptanedioate (R02735, EC 5.1.1.7). Catalysed by diaminopimelate epimerase: dapF (LHFGNBLO_001134).
Step 9: meso-2,6-Diaminoheptanedioate <=> L-Lysine. meso-2,6-Diaminoheptanedioate <=> L-Lysine + CO2 (R00451, EC 4.1.1.20). Catalysed by diaminopimelate decarboxylase: lysA (LHFGNBLO_001748).

[PreQ1 biosynthesis, GTP => 7-Aminomethyl-7-deazaguanine (module M00988, complete in this genome)]
Step 1: GTP <=> Formamidopyrimidine nucleoside triphosphate. GTP + H2O <=> Formamidopyrimidine nucleoside triphosphate (R00428, EC 3.5.4.16). Catalysed by GTP cyclohydrolase IA: folE (LHFGNBLO_003619).
Step 2: Formamidopyrimidine nucleoside triphosphate <=> 2,5-Diaminopyrimidine nucleoside triphosphate. Formamidopyrimidine nucleoside triphosphate + H2O <=> 2,5-Diaminopyrimidine nucleoside triphosphate + Formate (R05046, EC 3.5.4.16). Catalysed by GTP cyclohydrolase IA: folE.
Step 3: 2,5-Diaminopyrimidine nucleoside triphosphate <=> 2,5-Diamino-6-(5'-triphosphoryl-3',4'-trihydroxy-2'-oxopentyl)-amino-4-oxopyrimidine (R05048, EC 3.5.4.16). Catalysed by GTP cyclohydrolase IA: folE.
Step 4: 2,5-Diamino-6-(5'-triphosphoryl-3',4'-trihydroxy-2'-oxopentyl)-amino-4-oxopyrimidine <=> 7,8-Dihydroneopterin 3'-triphosphate. 7,8-Dihydroneopterin 3'-triphosphate + H2O <=> 2,5-Diamino-6-(5'-triphosphoryl-3',4'-trihydroxy-2'-oxopentyl)-amino-4-oxopyrimidine (R04639, EC 3.5.4.16). Catalysed by GTP cyclohydrolase IA: folE.
Step 5: 7,8-Dihydroneopterin 3'-triphosphate <=> 6-Carboxy-5,6,7,8-tetrahydropterin. 7,8-Dihydroneopterin 3'-triphosphate + H2O <=> 6-Carboxy-5,6,7,8-tetrahydropterin + Acetaldehyde + Triphosphate (R09959, EC 4.1.2.50). Catalysed by 6-pyruvoyltetrahydropterin/6-carboxytetrahydropterin synthase: queD (LHFGNBLO_006121), queD (LHFGNBLO_006450).
Step 6: 6-Carboxy-5,6,7,8-tetrahydropterin <=> 7-Carboxy-7-carbaguanine. 6-Carboxy-5,6,7,8-tetrahydropterin <=> 7-Carboxy-7-carbaguanine + Ammonia (R10002, EC 4.3.99.3). Catalysed by 7-carboxy-7-deazaguanine synthase: queE (LHFGNBLO_006122).
Step 7: 7-Carboxy-7-carbaguanine <=> 7-Cyano-7-carbaguanine. 2 ATP + Ammonia + 7-Carboxy-7-carbaguanine <=> 2 AMP + 2 Diphosphate + 7-Cyano-7-carbaguanine (R09978, EC 6.3.4.20). Catalysed by 7-cyano-7-deazaguanine synthase: queC (LHFGNBLO_006120), queC (LHFGNBLO_006451).
Step 8: 7-Cyano-7-carbaguanine <=> 7-Aminomethyl-7-carbaguanine. 7-Aminomethyl-7-carbaguanine + 2 NADP+ <=> 7-Cyano-7-carbaguanine + 2 NADPH + 2 H+ (R07605, EC 1.7.1.13). Catalysed by 7-cyano-7-deazaguanine reductase: queF (LHFGNBLO_004530).

[Glycolysis (Embden-Meyerhof pathway), glucose => pyruvate (module M00001, complete in this genome)]
Step 1: alpha-D-Glucose <=> alpha-D-Glucose 6-phosphate. ATP + alpha-D-Glucose <=> ADP + alpha-D-Glucose 6-phosphate (R01786, EC 2.7.1.2). Catalysed by glucokinase: LHFGNBLO_005667.
Step 2: alpha-D-Glucose 6-phosphate <=> D-Fructose 6-phosphate (R13199, EC 5.3.1.9). Catalysed by glucose-6-phosphate isomerase: pgi (LHFGNBLO_000387).
Step 3: D-Fructose 6-phosphate <=> D-Fructose 1,6-bisphosphate. Reaction R00756 or R05805.
Step 4: D-Fructose 1,6-bisphosphate <=> Glycerone phosphate + D-Glyceraldehyde 3-phosphate (R01068, EC 4.1.2.13). Catalysed by fructose-bisphosphate aldolase, class I: LHFGNBLO_001568; fructose-bisphosphate aldolase, class II: fba (LHFGNBLO_005576).
Step 5: Glycerone phosphate <=> D-Glyceraldehyde 3-phosphate. D-Glyceraldehyde 3-phosphate <=> Glycerone phosphate (R01015, EC 5.3.1.1). Catalysed by triosephosphate isomerase (TIM): tpiA (LHFGNBLO_004026).
Step 6: D-Glyceraldehyde 3-phosphate <=> 3-Phospho-D-glyceroyl phosphate. D-Glyceraldehyde 3-phosphate + Orthophosphate + NAD+ <=> 3-Phospho-D-glyceroyl phosphate + NADH + H+ (R01061, EC 1.2.1.12). Catalysed by glyceraldehyde 3-phosphate dehydrogenase (phosphorylating): gap (LHFGNBLO_001571).
Step 7: 3-Phospho-D-glyceroyl phosphate <=> 3-Phospho-D-glycerate. Reaction R01512.
Step 8: 3-Phospho-D-glycerate <=> 2-Phospho-D-glycerate. Reaction R01518.
Step 9: 2-Phospho-D-glycerate <=> Phosphoenolpyruvate. 2-Phospho-D-glycerate <=> Phosphoenolpyruvate + H2O (R00658, EC 4.2.1.11). Catalysed by enolase 1/2/3: eno (LHFGNBLO_003908).
Step 10: Phosphoenolpyruvate <=> Pyruvate. ATP + Pyruvate <=> ADP + Phosphoenolpyruvate (R00200, EC 2.7.1.40). Catalysed by pyruvate kinase: pyk (LHFGNBLO_001518).

[Pyrimidine degradation, uracil => beta-alanine, thymine => 3-aminoisobutanoate (module M00046, complete in this genome)]
Step 1: Uracil <=> 5,6-Dihydrouracil. 5,6-Dihydrouracil + NAD+ <=> Uracil + NADH + H+ (R00977, EC 1.3.1.1). Catalysed by dihydropyrimidine dehydrogenase (NAD+) subunit PreA: preA (LHFGNBLO_003070).
Step 2: 5,6-Dihydrouracil <=> 3-Ureidopropionate. 5,6-Dihydrouracil + H2O <=> 3-Ureidopropionate (R02269, EC 3.5.2.2). Catalysed by dihydropyrimidinase: hydA (LHFGNBLO_003081).
Step 3: 3-Ureidopropionate <=> beta-Alanine. 3-Ureidopropionate + H2O <=> beta-Alanine + CO2 + Ammonia (R00905, EC 3.5.1.6). Catalysed by beta-ureidopropionase / N-carbamoyl-L-amino-acid hydrolase: LHFGNBLO_003080.
Step 4: New starting compound: Thymine <=> (R)-5,6-Dihydrothymine. (R)-5,6-Dihydrothymine + NAD+ <=> Thymine + NADH + H+ (R11026, EC 1.3.1.1). Catalysed by dihydropyrimidine dehydrogenase (NAD+) subunit PreA: preA.
Step 5: (R)-5,6-Dihydrothymine <=> (R)-3-Ureidoisobutyrate. (R)-5,6-Dihydrothymine + H2O <=> (R)-3-Ureidoisobutyrate (R03055, EC 3.5.2.2). Catalysed by dihydropyrimidinase: hydA.
Step 6: (R)-3-Ureidoisobutyrate <=> (R)-3-Amino-2-methylpropanoate. (R)-3-Ureidoisobutyrate + H2O <=> (R)-3-Amino-2-methylpropanoate + CO2 + Ammonia (R04666, EC 3.5.1.6). Catalysed by beta-ureidopropionase / N-carbamoyl-L-amino-acid hydrolase: LHFGNBLO_003080.

[Citrate cycle, first carbon oxidation, oxaloacetate => 2-oxoglutarate (module M00010, complete in this genome)]
Step 1: Oxaloacetate + Acetyl-CoA <=> Citrate. Reaction R00351.
Step 2: Citrate <=> Isocitrate. Citrate <=> cis-Aconitate + H2O (R01325, EC 4.2.1.3). Catalysed by aconitate hydratase A / 2-methylisocitrate dehydratase: acnA (LHFGNBLO_001121). Then: Isocitrate <=> cis-Aconitate + H2O (R01900, EC 4.2.1.3). Catalysed by aconitate hydratase A / 2-methylisocitrate dehydratase: acnA. Alternatively: Citrate <=> Isocitrate (R01324, EC 4.2.1.3). Catalysed by aconitate hydratase A / 2-methylisocitrate dehydratase: acnA.
Step 3: Isocitrate <=> 2-Oxoglutarate. Isocitrate + NADP+ <=> Oxalosuccinate + NADPH + H+ (R01899, EC 1.1.1.42). Catalysed by isocitrate dehydrogenase: LHFGNBLO_004247. Then: Oxalosuccinate <=> 2-Oxoglutarate + CO2 (R00268, EC 1.1.1.42). Catalysed by isocitrate dehydrogenase: LHFGNBLO_004247. Alternatively: Isocitrate + NADP+ <=> 2-Oxoglutarate + CO2 + NADPH + H+ (R00267, EC 1.1.1.42). Catalysed by isocitrate dehydrogenase: LHFGNBLO_004247.

[UDP-MurNAc biosynthesis, Fru-6P => UDP-MurNAc (module M00995, complete in this genome)]
Step 1: D-Fructose 6-phosphate <=> D-Glucosamine 6-phosphate. Reaction R00768.
Step 2: D-Glucosamine 6-phosphate <=> alpha-D-Glucosamine 1-phosphate. alpha-D-Glucosamine 1-phosphate <=> D-Glucosamine 6-phosphate (R02060, EC 5.4.2.10). Catalysed by phosphoglucosamine mutase: glmM (LHFGNBLO_001475).
Step 3: alpha-D-Glucosamine 1-phosphate <=> N-Acetyl-alpha-D-glucosamine 1-phosphate. Acetyl-CoA + alpha-D-Glucosamine 1-phosphate <=> CoA + N-Acetyl-alpha-D-glucosamine 1-phosphate (R05332, EC 2.3.1.157). Catalysed by bifunctional UDP-N-acetylglucosamine pyrophosphorylase / glucosamine-1-phosphate N-acetyltransferase: glmU (LHFGNBLO_003682).
Step 4: N-Acetyl-alpha-D-glucosamine 1-phosphate <=> UDP-N-acetyl-alpha-D-glucosamine. UTP + N-Acetyl-alpha-D-glucosamine 1-phosphate <=> Diphosphate + UDP-N-acetyl-alpha-D-glucosamine (R00416, EC 2.7.7.23). Catalysed by bifunctional UDP-N-acetylglucosamine pyrophosphorylase / glucosamine-1-phosphate N-acetyltransferase: glmU.
Step 5: UDP-N-acetyl-alpha-D-glucosamine <=> UDP-N-acetyl-3-(1-carboxyvinyl)-D-glucosamine. Phosphoenolpyruvate + UDP-N-acetyl-alpha-D-glucosamine <=> UDP-N-acetyl-3-(1-carboxyvinyl)-D-glucosamine + Orthophosphate (R00660, EC 2.5.1.7). Catalysed by UDP-N-acetylglucosamine 1-carboxyvinyltransferase: murA (LHFGNBLO_005930).
Step 6: UDP-N-acetyl-3-(1-carboxyvinyl)-D-glucosamine <=> UDP-N-acetylmuramate. UDP-N-acetylmuramate + NAD+ <=> UDP-N-acetyl-3-(1-carboxyvinyl)-D-glucosamine + NADH + H+ (R03191, EC 1.3.1.98). Catalysed by UDP-N-acetylmuramate dehydrogenase: murB (LHFGNBLO_003137). Alternatively: UDP-N-acetylmuramate + NADP+ <=> UDP-N-acetyl-3-(1-carboxyvinyl)-D-glucosamine + NADPH + H+ (R03192, EC 1.3.1.98). Catalysed by UDP-N-acetylmuramate dehydrogenase: murB.

[Pyrimidine ribonucleotide biosynthesis, UMP => UDP/UTP,CDP/CTP (module M00052, complete in this genome)]
Step 1: UMP <=> UDP. ATP + UMP <=> ADP + UDP (R00158, EC 2.7.4.22). Catalysed by uridylate kinase: pyrH (LHFGNBLO_004049).
Step 2: UDP <=> UTP. ATP + UDP <=> ADP + UTP (R00156, EC 2.7.4.6). Catalysed by nucleoside-diphosphate kinase: ndk (LHFGNBLO_005070).
Step 3: UTP <=> CTP. ATP + UTP + Ammonia <=> ADP + Orthophosphate + CTP (R00571, EC 6.3.4.2). Catalysed by CTP synthase: LHFGNBLO_004023. Alternatively: ATP + UTP + L-Glutamine + H2O <=> ADP + Orthophosphate + CTP + L-Glutamate (R00573, EC 6.3.4.2). Catalysed by CTP synthase: LHFGNBLO_004023.
Step 4: CTP <=> CDP. ATP + CDP <=> ADP + CTP (R00570, EC 2.7.4.6). Catalysed by nucleoside-diphosphate kinase: ndk.

[Citrate cycle, second carbon oxidation, 2-oxoglutarate => oxaloacetate (module M00011, complete in this genome)]
Step 1: 2-Oxoglutarate + Enzyme N6-(lipoyl)lysine => [Dihydrolipoyllysine-residue succinyltransferase] S-succinyldihydrolipoyllysine. Reaction R00621 then R03316 or R01700.
Step 2: [Dihydrolipoyllysine-residue succinyltransferase] S-succinyldihydrolipoyllysine => Succinyl-CoA + Enzyme N6-(dihydrolipoyl)lysine. Succinyl-CoA + Enzyme N6-(dihydrolipoyl)lysine <=> CoA + [Dihydrolipoyllysine-residue succinyltransferase] S-succinyldihydrolipoyllysine (R02570, EC 2.3.1.61). Catalysed by 2-oxoglutarate dehydrogenase E2 component (dihydrolipoamide succinyltransferase): odhB (LHFGNBLO_001147).
Step 3: Enzyme N6-(dihydrolipoyl)lysine <=> Enzyme N6-(lipoyl)lysine. Enzyme N6-(dihydrolipoyl)lysine + NAD+ <=> Enzyme N6-(lipoyl)lysine + NADH + H+ (R07618, EC 1.8.1.4). Catalysed by dihydrolipoyl dehydrogenase: lpdA (LHFGNBLO_001050), lpdA (LHFGNBLO_001151).
Step 4: Succinyl-CoA <=> Succinate. ATP + Succinate + CoA <=> ADP + Orthophosphate + Succinyl-CoA (R00405, EC 6.2.1.5). Catalysed by succinyl-CoA synthetase alpha subunit: sucD (LHFGNBLO_001145); succinyl-CoA synthetase beta subunit: sucC (LHFGNBLO_001143).
